One subsystem of Path2Models BMID000000140356, a genome-scale metabolic model of Azospirillum lipoferum (strain 4B): 25 reactions and 38 genes.
The model assigns no subsystems; reactions are grouped by the KEGG pathway of their KEGG reaction, so a group may be only a fragment of its pathway. Arrows are two-way because the pipeline did not curate directions.

reaction | equation | compartment | EC | gene rule | PMID
CDP-diacylglycerol:L-serine 3-phosphatidyltransferase | H(+) + CMP + 3-sn-phosphatidyl-L-serine <=> a CDP-diacylglycerol + L-serine | intracellular | 2.7.8.8 | AZOLI_2161 or MetaCyc_GJAA_1995_MONOMER | -
CDP-diacylglycerol:choline O-phosphatidyltransferase | H(+) + a 1,2-diacyl-sn-glycero-3-phosphocholine + CMP <=> a CDP-diacylglycerol + choline | intracellular | 2.7.8.24 | AZOLI_0352 or MetaCyc_GJAA_329_MONOMER | -
CTP:phosphatidate cytidyltransferase | H(+) + diphosphate(3-) + a CDP-diacylglycerol <=> H(+) + a 1,2-diacylglycerol-3-phosphate + CTP(3-) | intracellular | 2.7.7.41 | AZOLI_1075 or MetaCyc_GJAA_998_MONOMER | -
acyl-CoA:1-acyl-sn-glycerol-3-phosphate 2-O-acyltransferase | a 1,2-diacylglycerol-3-phosphate + CoA <=> 1-acyl-sn-glycerol 3-phosphate + acyl-CoA | intracellular | 2.3.1.51 | AZOLI_2979 or AZOLI_p40124 or MetaCyc_GJAA_5198_MONOMER | -
acyl-CoA:sn-glycerol-3-phosphate 1-O-acyltransferase | CoA + 1-acyl-sn-glycerol 3-phosphate <=> acyl-CoA + sn-glycerol 3-phosphate(2-) | intracellular | 2.3.1.15 | AZOLI_0877 or AZOLI_1279 | -
sn-Glycero-3-phosphoethanolamine glycerophosphohydrolase | H2O + sn-glycero-3-phosphoethanolamine zwitterion <=> H(+) + ethanolamine + sn-glycerol 3-phosphate(2-) | intracellular | 3.1.4.2, 3.1.4.46 | AZOLI_0075 or AZOLI_p50004 | -
ethanolamine ammonia-lyase (acetaldehyde-forming) | NH4(+) + acetaldehyde <=> ethanolamine | intracellular | 4.3.1.7 | AZOLI_p40316 or AZOLI_p40317 or MetaCyc_GJAA_5378_MONOMER or MetaCyc_GJAA_5379_MONOMER | -
L-1-phosphatidylethanolamine:L-serine phosphatidyltransferase | ethanolamine + 3-sn-phosphatidyl-L-serine <=> sn-glycero-3-phosphoethanolamine zwitterion + L-serine | intracellular | 2.7.8.29 | AZOLI_2162 | -
1-Acyl-sn-glycero-3-phosphoethanolamine aldehydohydrolase | H2O + 1-acyl-sn-glycero-3-phosphoethanolamine <=> H(+) + sn-glycero-3-phosphoethanolamine zwitterion + fatty acid anion | intracellular | 3.1.1.5 | AZOLI_0510 | -
L-2-Lysophosphatidylethanolamine aldehydohydrolase | H2O + 2-acyl-sn-glycero-3-phosphoethanolamine <=> sn-glycero-3-phosphoethanolamine zwitterion + fatty acid anion | intracellular | 3.1.1.5 | AZOLI_0510 | -
R02744 | H2O + 2-acylglycerophosphocholine <=> H(+) + L-alpha-glycerophosphocholine + fatty acid anion | intracellular | 3.1.1.5 | AZOLI_0510 or MetaCyc_GJAA_4718_MONOMER or MetaCyc_GJAA_474_MONOMER or MetaCyc_GJAA_975_MONOMER or MetaCyc_GJAA_1400_MONOMER or MetaCyc_GJAA_2789_MONOMER | -
1-Acyl-sn-glycero-3-phosphocholine acylhydrolase | H2O + 1-acylglycerophosphocholine <=> L-alpha-glycerophosphocholine + fatty acid anion | intracellular | 3.1.1.4, 3.1.1.5 | AZOLI_0510 | -
Phosphatidylethanolamine 1-acylhydrolase | H2O + sn-glycero-3-phosphoethanolamine zwitterion <=> H(+) + fatty acid anion + 2-acyl-sn-glycero-3-phosphoethanolamine | intracellular | 3.1.1.32 | MetaCyc_GJAA_4952_MONOMER | -
Phosphatidylcholine 1-acylhydrolase | H(+) + 2-acylglycerophosphocholine + fatty acid anion <=> H(+) + a 1,2-diacyl-sn-glycero-3-phosphocholine + H2O | intracellular | 3.1.1.32 | MetaCyc_GJAA_4952_MONOMER | -
S-Adenosyl-L-methionine:phosphatidyl-N-dimethylethanolamine N-methyltransferase | H(+) + a 1,2-diacyl-sn-glycero-3-phosphocholine + S-adenosyl-L-homocysteine <=> S-adenosyl-L-methionine + phosphatidyl-N,N-dimethylethanolamine | intracellular | 2.1.1.16, 2.1.1.71 | AZOLI_p50184 or MetaCyc_GJAA_4749_MONOMER or MetaCyc_GJAA_1455_MONOMER | -
S-Adenosyl-L-methionine:phosphatidyl-N-methylethanolamine N-methyltransferase | H(+) + S-adenosyl-L-homocysteine + phosphatidyl-N,N-dimethylethanolamine <=> S-adenosyl-L-methionine + phosphatidyl-N-methylethanolamine | intracellular | 2.1.1.16, 2.1.1.71 | AZOLI_p50184 or MetaCyc_GJAA_4749_MONOMER or MetaCyc_GJAA_1455_MONOMER | -
S-Adenosyl-L-methionine:phosphatidylethanolamine N-methyltransferase | H(+) + S-adenosyl-L-homocysteine + phosphatidyl-N-methylethanolamine <=> S-adenosyl-L-methionine + sn-glycero-3-phosphoethanolamine zwitterion | intracellular | 2.1.1.17 | AZOLI_p50184 or MetaCyc_GJAA_4749_MONOMER or MetaCyc_GJAA_5032_MONOMER or MetaCyc_GJAA_1455_MONOMER | -
Phsophatidyl-L-serine carboxy-lyase | H(+) + 3-sn-phosphatidyl-L-serine <=> CO(2) + sn-glycero-3-phosphoethanolamine zwitterion | intracellular | 4.1.1.65 | AZOLI_2162 or MetaCyc_GJAA_1996_MONOMER | -
sn-Glycero-3-phosphocholine glycerophosphohydrolase | H2O + L-alpha-glycerophosphocholine <=> H(+) + sn-glycerol 3-phosphate(2-) + choline | intracellular | 3.1.4.2, 3.1.4.46 | AZOLI_0075 or AZOLI_p50004 | -
sn-Glycerol-3-phosphate:NAD+ 2-oxidoreductase | H(+) + NADH(2-) + glycerone phosphate <=> sn-glycerol 3-phosphate(2-) + NAD(+) | intracellular | 1.1.1.261, 1.1.1.8, 1.1.1.94 | AZOLI_0257 or MetaCyc_GJAA_242_MONOMER | -
sn-Glycerol-3-phosphate:NADP+ 2-oxidoreductase | H(+) + NADPH + glycerone phosphate <=> NADP(+) + sn-glycerol 3-phosphate(2-) | intracellular | 1.1.1.261, 1.1.1.94 | AZOLI_0257 or MetaCyc_GJAA_242_MONOMER | -
sn-Glycerol-3-phosphate:(acceptor) 2-oxidoreductase | H(+) + sn-glycerol 3-phosphate(2-) + FAD <=> H(+) + FADH2 + glycerone phosphate | intracellular | 1.1.5.3, 1.1.99.5 | AZOLI_p50197 | -
CDP-diacylglycerol:sn-glycerol-3-phosphate 3-phosphatidyltransferase | H(+) + CMP + 3-(3-sn-phosphatidyl)-sn-glycerol 1-phosphate <=> a CDP-diacylglycerol + sn-glycerol 3-phosphate(2-) | intracellular | 2.7.8.5 | AZOLI_1193 or AZOLI_1299 or MetaCyc_GJAA_1111_MONOMER or MetaCyc_GJAA_1208_MONOMER | -
Phosphatidylglycerophosphate phosphohydrolase | H2O + 3-(3-sn-phosphatidyl)-sn-glycerol 1-phosphate <=> sn-glycerol 3-phosphate(2-) + phosphate | intracellular | 3.1.3.27 | - | -
ATP:1,2-diacylglycerol 3-phosphotransferase | H(+) + a 1,2-diacylglycerol-3-phosphate + ADP <=> ATP + 1,2-diacyl-sn-glycerol | intracellular | 2.7.1.107 | MetaCyc_GJAA_1034_MONOMER | -

Subsystem: Glycerophospholipid metabolism